One subsystem of AGORA2 Aeromonas dhakensis SSU, a genome-scale metabolic model of Aeromonas dhakensis SSU, version 2.01: 14 reactions and 36 genes.

1. Acetoacetyl Coenzyme A:Acetate Coa-Transferase, EC 6.2.1.16
   Acetoacetate + ATP + CoA => Acetoacetyl-CoA + AMP + Diphosphate  (cytosol)
   Genes: (WP_005307438.1 or HMPREF1171_RS18345) or ((WP_017778991.1 or HMPREF1171_RS17030 or HMPREF1171_RS21495 or HMPREF1171_RS01225 or HMPREF1171_RS13045 or WP_005308919.1 or HMPREF1171_RS05020 or HMPREF1171_RS06650) and unknown gene)

2. ATP:branched-chain-fatty-acid 1-phosphotransferase
   ATP + H+ + Isobutyrate, 2-Methylpropanoate <=> 2-Methylpropanoyl phosphate + ADP  (cytosol)
   Genes: WP_005305167.1

3. (S)-Methylmalonyl-CoA hydrolase
   H2O + (S)-methylmalonyl-CoA(5-) <=> Methylmalonate + CoA + H+  (cytosol)
   Genes: HMPREF1171_RS03680

4. 3-Oxopropanoate:NADP+ oxidoreductase (decarboxylating, CoA-acetylating)
   CoA + 3-oxopropanoate + NADP+ <=> H+ + Malonyl-CoA + NADPH  (cytosol)
   Genes: WP_005300252.1 or WP_005302509.1 or HMPREF1171_RS05335 or HMPREF1171_RS09220

5. Malonyl CoA pyruvate carboxytransferase
   Malonyl-CoA + Pyruvate <=> Acetyl-CoA + Oxaloacetate  (cytosol)
   Genes: WP_005306463.1 or HMPREF1171_RS16625

6. 2-Methylcitrate Synthase, EC 2.3.3.5
   H2O + Oxaloacetate + Propanoyl-CoA => 2-methylcitrate(3-) + CoA + H+  (cytosol)
   Genes: HMPREF1171_RS06360 or HMPREF1171_RS09905

7. 2-methylcitrate dehydratase, EC 4.2.1.79
   2-methylcitrate(3-) => (Z)-but-2-ene-1,2,3-tricarboxylate + H2O  (cytosol)
   Genes: WP_005300863.1 or HMPREF1171_RS06355

8. 2-Methylisocitrate Dehydratase, EC 4.2.1.99
   (Z)-but-2-ene-1,2,3-tricarboxylate + H2O <=> (2S,3R)-3-hydroxybutane-1,2,3-tricarboxylate  (cytosol)
   Genes: HMPREF1171_RS15260

9. methylisocitrate lyase, EC 4.1.3.30
   (2S,3R)-3-hydroxybutane-1,2,3-tricarboxylate <=> Pyruvate + Succinate  (cytosol)
   Genes: HMPREF1171_RS06365 or WP_005300868.1

10. S 2 Methyl 3 oxopropanoyl CoA pyruvate carboxyltransferase
   (S)-methylmalonyl-CoA(5-) + Pyruvate <=> Oxaloacetate + Propanoyl-CoA  (cytosol)
   Genes: WP_005306463.1 or HMPREF1171_RS16625

11. Phosphate acetyltransferase, EC 2.3.1.8
   phosphate + Propanoyl-CoA => CoA + Propanoyl phosphate  (cytosol)
   Genes: HMPREF1171_RS13265 or WP_017763828.1

12. Propionate kinase, EC 2.7.2.1
   ADP + Propanoyl phosphate <=> ATP + Propionate  (cytosol)
   Genes: HMPREF1171_RS13965 or WP_005304335.1 or WP_005304795.1 or HMPREF1171_RS13260

13. Acetate Coenzyme A Ligase (ADP-Forming), EC 6.2.1.13
   ATP + CoA + Propionate => ADP + phosphate + Propanoyl-CoA  (cytosol)
   Genes: unknown gene and (HMPREF1171_RS00610 or WP_005298042.1)

14. 2-Oxobutanoate formate lyase, EC 2.3.1.54
   2-Oxobutanoate + CoA => Formate + Propanoyl-CoA  (cytosol)
   Genes: HMPREF1171_RS05315 or HMPREF1171_RS10105 or HMPREF1171_RS01645

Genes: WP_005307438.1, HMPREF1171_RS18345, WP_017778991.1, HMPREF1171_RS17030, HMPREF1171_RS21495, HMPREF1171_RS01225, HMPREF1171_RS13045, WP_005308919.1, HMPREF1171_RS05020, HMPREF1171_RS06650, HMPREF1171_RS00610, WP_005298042.1, WP_005305167.1, WP_005306463.1, HMPREF1171_RS16625, WP_005300863.1, HMPREF1171_RS06355, HMPREF1171_RS06365, WP_005300868.1, HMPREF1171_RS06360, HMPREF1171_RS09905, HMPREF1171_RS15260, HMPREF1171_RS03680, WP_005300252.1, WP_005302509.1, HMPREF1171_RS05335, HMPREF1171_RS09220, HMPREF1171_RS05315, HMPREF1171_RS10105, HMPREF1171_RS01645, HMPREF1171_RS13965, WP_005304335.1, WP_005304795.1, HMPREF1171_RS13260, HMPREF1171_RS13265, WP_017763828.1

Subsystem: Propanoate metabolism